One subsystem of iEC1364_W_unique_nar7glu (ivanmm25/FLYCOP_tools), a genome-scale metabolic model of an organism or community that the file does not name: 248 reactions and 26 genes (part 2 of 2).
The model file names no subsystems; reactions are grouped by the subsystem or pathway that their identifiers have in BiGG, VMH, KEGG or MetaCyc, so a group may be only a fragment of its pathway.

reaction | equation | compartment | EC | gene rule | PMID
Apolipoprotein N-acyltransferase (phosphatidylethanolamine, periplasm) | Phosphatidylethanolamine (dihexadecanoyl, n-C16:0) + Applipoprotein -> 2-Acyl-sn-glycero-3-phosphoethanolamine (n-C16:0) + Lipoprotein | periplasm | - | ECW_m0712 and ECW_m1844 | -
Aldose reductase (acetol) | NADH + H+ + Acetol cytosol -> NAD+ + (R)-Propane-1,2-diol | cytosol | - | ECW_m4302 | -
Glycerophosphodiester phosphodiesterase (Glycerophosphoinositol) | H2O + Sn-Glycero-3-phospho-1-inositol -> H+ + Glycerol 3-phosphate + Myo-Inositol | cytosol | 3.1.4.44 | ECW_m3708 | -
Glycerophosphodiester phosphodiesterase (Glycerophosphoinositol) | H2O + Sn-Glycero-3-phospho-1-inositol -> H+ + Glycerol 3-phosphate + Myo-Inositol | periplasm | 3.1.4.44 | ECW_m2433 | -
Lysophospholipase L2 (2-acylglycerophosphotidate, n-C12:0) | H2O + 2-dodecanoyl-sn-glycerol 3-phosphate -> 2 H+ + Dodecanoate (n-C12:0) + Glycerol 3-phosphate | cytosol | 3.1.1.5 | ECW_m4127 | -
Lysophospholipase L2 (2-acylglycerophosphotidate, n-C14:0) | H2O + 2-tetradecanoyl-sn-glycerol 3-phosphate -> 2 H+ + Tetradecanoate (n-C14:0) + Glycerol 3-phosphate | cytosol | 3.1.1.5 | ECW_m4127 | -
Lysophospholipase L2 (2-acylglycerophosphotidate, n-C14:1) | H2O + 2-tetradec-7-enoyl-sn-glycerol 3-phosphate -> 2 H+ + Tetradecenoate (n-C14:1) + Glycerol 3-phosphate | cytosol | 3.1.1.5 | ECW_m4127 | -
Lysophospholipase L2 (2-acylglycerophosphotidate, n-C16:0) | H2O + 2-hexadecanoyl-sn-glycerol 3-phosphate -> 2 H+ + Hexadecanoate (n-C16:0) + Glycerol 3-phosphate | cytosol | 3.1.1.5 | ECW_m4127 | -
Lysophospholipase L2 (2-acylglycerophosphotidate, n-C16:1) | H2O + 2-hexadec-9-enoyl-sn-glycerol 3-phosphate -> 2 H+ + Hexadecenoate (n-C16:1) + Glycerol 3-phosphate | cytosol | - | ECW_m4127 | -
Lysophospholipase L2 (2-acylglycerophosphotidate, n-C18:0) | H2O + 2-octadecanoyl-sn-glycerol 3-phosphate -> 2 H+ + Octadecanoate (n-C18:0) + Glycerol 3-phosphate | cytosol | 3.1.1.5 | ECW_m4127 | -
Lysophospholipase L2 (2-acylglycerophosphotidate, n-C18:1) | H2O + 2-octadec-11-enoyl-sn-glycerol 3-phosphate -> 2 H+ + Octadecenoate (n-C18:1) + Glycerol 3-phosphate | cytosol | - | ECW_m4127 | -
Lysophospholipase L2 (2-acylglycerophosphoethanolamine, n-C12:0) | H2O + 2-Acyl-sn-glycero-3-phosphoethanolamine (n-C12:0) -> H+ + Dodecanoate (n-C12:0) + Sn-Glycero-3-phosphoethanolamine | cytosol | - | ECW_m4127 | -
Lysophospholipase L2 (2-acylglycerophosphoethanolamine, n-C14:0) | H2O + 2-Acyl-sn-glycero-3-phosphoethanolamine (n-C14:0) -> H+ + Tetradecanoate (n-C14:0) + Sn-Glycero-3-phosphoethanolamine | cytosol | - | ECW_m4127 | -
Lysophospholipase L2 (2-acylglycerophosphoethanolamine, n-C14:1) | H2O + 2-Acyl-sn-glycero-3-phosphoethanolamine (n-C14:1) -> H+ + Tetradecenoate (n-C14:1) + Sn-Glycero-3-phosphoethanolamine | cytosol | - | ECW_m4127 | -
Lysophospholipase L2 (2-acylglycerophosphoethanolamine, n-C16:0) | H2O + 2-Acyl-sn-glycero-3-phosphoethanolamine (n-C16:0) -> H+ + Hexadecanoate (n-C16:0) + Sn-Glycero-3-phosphoethanolamine | cytosol | 3.1.1.5 | ECW_m4127 | -
Lysophospholipase L2 (2-acylglycerophosphoethanolamine, n-C16:1) | H2O + 2-Acyl-sn-glycero-3-phosphoethanolamine (n-C16:1) -> H+ + Hexadecenoate (n-C16:1) + Sn-Glycero-3-phosphoethanolamine | cytosol | - | ECW_m4127 | -
Lysophospholipase L2 (2-acylglycerophosphoethanolamine, n-C18:0) | H2O + 2-Acyl-sn-glycero-3-phosphoethanolamine (n-C18:0) -> H+ + Octadecanoate (n-C18:0) + Sn-Glycero-3-phosphoethanolamine | cytosol | 3.1.1.5 | ECW_m4127 | -
Lysophospholipase L2 (2-acylglycerophosphoethanolamine, n-C18:1) | H2O + 2-Acyl-sn-glycero-3-phosphoethanolamine (n-C18:1) -> H+ + Octadecenoate (n-C18:1) + Sn-Glycero-3-phosphoethanolamine | cytosol | - | ECW_m4127 | -
Lysophospholipase L2 (2-acylglycerophosphoglycerol, n-C12:0) | H2O + 2-Acyl-sn-glycero-3-phosphoglycerol (n-C12:0) -> H+ + Dodecanoate (n-C12:0) + Glycerophosphoglycerol | cytosol | - | ECW_m4127 | -
Lysophospholipase L2 (2-acylglycerophosphoglycerol, n-C14:0) | H2O + 2-Acyl-sn-glycero-3-phosphoglycerol (n-C14:0) -> H+ + Tetradecanoate (n-C14:0) + Glycerophosphoglycerol | cytosol | - | ECW_m4127 | -
Lysophospholipase L2 (2-acylglycerophosphoglycerol, n-C14:1) | H2O + 2-Acyl-sn-glycero-3-phosphoglycerol (n-C14:1) -> H+ + Tetradecenoate (n-C14:1) + Glycerophosphoglycerol | cytosol | - | ECW_m4127 | -
Lysophospholipase L2 (2-acylglycerophosphoglycerol, n-C16:0) | H2O + 2-Acyl-sn-glycero-3-phosphoglycerol (n-C16:0) -> H+ + Hexadecanoate (n-C16:0) + Glycerophosphoglycerol | cytosol | - | ECW_m4127 | -
Lysophospholipase L2 (2-acylglycerophosphoglycerol, n-C16:1) | H2O + 2-Acyl-sn-glycero-3-phosphoglycerol (n-C16:1) -> H+ + Hexadecenoate (n-C16:1) + Glycerophosphoglycerol | cytosol | - | ECW_m4127 | -
Lysophospholipase L2 (2-acylglycerophosphoglycerol, n-C18:0) | H2O + 2-Acyl-sn-glycero-3-phosphoglycerol (n-C18:0) -> H+ + Octadecanoate (n-C18:0) + Glycerophosphoglycerol | cytosol | - | ECW_m4127 | -
Lysophospholipase L2 (2-acylglycerophosphoglycerol, n-C18:1) | H2O + 2-Acyl-sn-glycero-3-phosphoglycerol (n-C18:1) -> H+ + Octadecenoate (n-C18:1) + Glycerophosphoglycerol | cytosol | - | ECW_m4127 | -
Glycerophosphodiester phosphodiesterase (Glycerophosphocholine) | H2O + Sn-Glycero-3-phosphocholine -> H+ + Glycerol 3-phosphate + Choline | cytosol | 3.1.4.2, 3.1.4.46 | ECW_m3708 | -
Glycerophosphodiester phosphodiesterase (Glycerophosphocholine) | H2O + Sn-Glycero-3-phosphocholine -> H+ + Choline + Glycerol 3-phosphate | periplasm | 3.1.4.2, 3.1.4.46 | ECW_m2433 | -
Glycerophosphodiester phosphodiesterase (Glycerophosphoserine) | H2O + Glycerophosphoserine -> L-Serine + H+ + Glycerol 3-phosphate | cytosol | 3.1.4.46 | ECW_m3708 | -
Glycerophosphodiester phosphodiesterase (Glycerophosphoserine) | H2O + Glycerophosphoserine -> H+ + Glycerol 3-phosphate + L-Serine | periplasm | 3.1.4.46 | ECW_m2433 | -
Phosphatidylglycerol phosphate phosphatase (periplasm, n-C16:0) | H2O + Phosphatidylglycerophosphate (dihexadecanoyl, n-C16:0) -> Phosphatidylglycerol (dihexadecanoyl, n-C16:0) + Phosphate | periplasm | 3.1.3.27 | ECW_m0487 or ECW_m1372 | -
Apolipoprotein N-acyltransferase (phosphatidylglycerol, periplasm) | Phosphatidylglycerol (dihexadecanoyl, n-C16:0) + Applipoprotein -> 2-Acyl-sn-glycero-3-phosphoglycerol (n-C16:0) + Lipoprotein | periplasm | - | ECW_m0712 and ECW_m1844 | -
Cardiolipin synthase (periplasmic, n-C16:0) | 2 Phosphatidylglycerol (dihexadecanoyl, n-C16:0) <-> Cardiolipin (tetrahexadecanoyl, n-C16:0) + Glycerol | periplasm | - | ECW_m0845 or ECW_m1341 | -
Cardiolipin hydrolase (periplasm, n-C16:0) | Cardiolipin (tetrahexadecanoyl, n-C16:0) + H2O -> Phosphatidylglycerol (dihexadecanoyl, n-C16:0) + H+ + 1,2-dihexadecanoyl-sn-glycerol 3-phosphate | periplasm | - | - | -
Phosphatidate phosphatase (periplasmic, n-C16:0) | H2O + 1,2-dihexadecanoyl-sn-glycerol 3-phosphate -> 1,2-Diacyl-sn-glycerol (dihexadecanoyl, n-C16:0) + Phosphate | periplasm | 3.1.3.4 | ECW_m1372 | -
Phospholipase A1 (phosphatidate, n-C16:0) (periplasm) | H2O + 1,2-dihexadecanoyl-sn-glycerol 3-phosphate -> 2-hexadecanoyl-sn-glycerol 3-phosphate + Hexadecanoate (n-C16:0) | periplasm | 3.1.1.32 | ECW_m4123 | -
Phospholipase A2 (phosphatidate, n-C16:0) (periplasm) | H2O + 1,2-dihexadecanoyl-sn-glycerol 3-phosphate -> H+ + Hexadecanoate (n-C16:0) + 1-hexadecanoyl-sn-glycerol 3-phosphate | periplasm | 3.1.1.4 | ECW_m4123 | -
Lysophospholipase L1 (2-acylglycerophosphotidate, n-C16:0) (periplasm) | H2O + 1-hexadecanoyl-sn-glycerol 3-phosphate -> H+ + Hexadecanoate (n-C16:0) + Glycerol 3-phosphate | periplasm | 3.1.1.5 | ECW_m0567 | -
Phospholipase A1 (phosphatidylglycerol, n-C16:0) (periplasm) | Phosphatidylglycerol (dihexadecanoyl, n-C16:0) + H2O -> H+ + 2-Acyl-sn-glycero-3-phosphoglycerol (n-C16:0) + Hexadecanoate (n-C16:0) | periplasm | - | ECW_m4123 | -
Phospholipase A2 (phosphatidylglycerol, n-C16:0) (periplasm) | Phosphatidylglycerol (dihexadecanoyl, n-C16:0) + H2O -> H+ + Hexadecanoate (n-C16:0) + 1-Acyl-sn-glycero-3-phosphoglycerol (n-C16:0) | periplasm | - | ECW_m4123 | -
Lysophospholipase L1 (2-acylglycerophosphoglycerol, n-C16:0) (periplasm) | H2O + 1-Acyl-sn-glycero-3-phosphoglycerol (n-C16:0) -> H+ + Hexadecanoate (n-C16:0) + Glycerophosphoglycerol | periplasm | - | ECW_m0567 | -
Glycerophosphodiester phosphodiesterase (Glycerophosphoglycerol) | H2O + Glycerophosphoglycerol -> H+ + Glycerol + Glycerol 3-phosphate | periplasm | 3.1.4.46 | ECW_m2433 | -
Cardiolipin synthase (periplasmic, n-C12:0) | 2 Phosphatidylglycerol (didodecanoyl, n-C12:0) <-> Cardiolipin (tetradodecanoyl, n-C12:0) + Glycerol | periplasm | - | ECW_m0845 or ECW_m1341 | -
Cardiolipin hydrolase (periplasm, n-C12:0) | H2O + Cardiolipin (tetradodecanoyl, n-C12:0) -> H+ + Phosphatidylglycerol (didodecanoyl, n-C12:0) + 1,2-didodecanoyl-sn-glycerol 3-phosphate | periplasm | - | - | -
Phosphatidate phosphatase (periplasmic, n-C12:0) | H2O + 1,2-didodecanoyl-sn-glycerol 3-phosphate -> 1,2-Diacyl-sn-glycerol (didodecanoyl, n-C12:0) + Phosphate | periplasm | - | ECW_m1372 | -
Phospholipase A1 (phosphatidate, n-C12:0) (periplasm) | H2O + 1,2-didodecanoyl-sn-glycerol 3-phosphate -> 2-dodecanoyl-sn-glycerol 3-phosphate + Dodecanoate (n-C12:0) | periplasm | 3.1.1.32 | ECW_m4123 | -
Phospholipase A2 (phosphatidate, n-C12:0) (periplasm) | H2O + 1,2-didodecanoyl-sn-glycerol 3-phosphate -> H+ + Dodecanoate (n-C12:0) + 1-dodecanoyl-sn-glycerol 3-phosphate | periplasm | 3.1.1.4 | ECW_m4123 | -
Lysophospholipase L1 (2-acylglycerophosphotidate, n-C12:0) (periplasm) | H2O + 1-dodecanoyl-sn-glycerol 3-phosphate -> H+ + Dodecanoate (n-C12:0) + Glycerol 3-phosphate | periplasm | 3.1.1.5 | ECW_m0567 | -
Phospholipase A1 (phosphatidylglycerol, n-C12:0) (periplasm) | H2O + Phosphatidylglycerol (didodecanoyl, n-C12:0) -> H+ + 2-Acyl-sn-glycero-3-phosphoglycerol (n-C12:0) + Dodecanoate (n-C12:0) | periplasm | - | ECW_m4123 | -
Phospholipase A2 (phosphatidylglycerol, n-C12:0) (periplasm) | H2O + Phosphatidylglycerol (didodecanoyl, n-C12:0) -> H+ + Dodecanoate (n-C12:0) + 1-Acyl-sn-glycero-3-phosphoglycerol (n-C12:0) | periplasm | - | ECW_m4123 | -
Lysophospholipase L1 (2-acylglycerophosphoglycerol, n-C12:0) (periplasm) | H2O + 1-Acyl-sn-glycero-3-phosphoglycerol (n-C12:0) -> H+ + Dodecanoate (n-C12:0) + Glycerophosphoglycerol | periplasm | - | ECW_m0567 | -
Cardiolipin synthase (periplasmic, n-C14:0) | 2 Phosphatidylglycerol (ditetradecanoyl, n-C14:0) <-> Cardiolipin (tetratetradecanoyl, n-C14:0) + Glycerol | periplasm | - | ECW_m1341 or ECW_m0845 | -
Cardiolipin hydrolase (periplasm, n-C14:0) | H2O + Cardiolipin (tetratetradecanoyl, n-C14:0) -> H+ + 1,2-ditetradecanoyl-sn-glycerol 3-phosphate + Phosphatidylglycerol (ditetradecanoyl, n-C14:0) | periplasm | - | - | -
Phosphatidate phosphatase (periplasmic, n-C14:0) | H2O + 1,2-ditetradecanoyl-sn-glycerol 3-phosphate -> 1,2-Diacyl-sn-glycerol (ditetradecanoyl, n-C14:0) + Phosphate | periplasm | - | ECW_m1372 | -
Phospholipase A1 (phosphatidate, n-C14:0) (periplasm) | H2O + 1,2-ditetradecanoyl-sn-glycerol 3-phosphate -> 2-tetradecanoyl-sn-glycerol 3-phosphate + Tetradecanoate (n-C14:0) | periplasm | 3.1.1.32 | ECW_m4123 | -
Phospholipase A2 (phosphatidate, n-C14:0) (periplasm) | H2O + 1,2-ditetradecanoyl-sn-glycerol 3-phosphate -> H+ + Tetradecanoate (n-C14:0) + 1-tetradecanoyl-sn-glycerol 3-phosphate | periplasm | 3.1.1.4 | ECW_m4123 | -
Lysophospholipase L1 (2-acylglycerophosphotidate, n-C14:0) (periplasm) | H2O + 1-tetradecanoyl-sn-glycerol 3-phosphate -> H+ + Tetradecanoate (n-C14:0) + Glycerol 3-phosphate | periplasm | 3.1.1.5 | ECW_m0567 | -
Phospholipase A1 (phosphatidylglycerol, n-C14:0) (periplasm) | H2O + Phosphatidylglycerol (ditetradecanoyl, n-C14:0) -> H+ + 2-Acyl-sn-glycero-3-phosphoglycerol (n-C14:0) + Tetradecanoate (n-C14:0) | periplasm | - | ECW_m4123 | -
Phospholipase A2 (phosphatidylglycerol, n-C14:0) (periplasm) | H2O + Phosphatidylglycerol (ditetradecanoyl, n-C14:0) -> H+ + Tetradecanoate (n-C14:0) + 1-Acyl-sn-glycero-3-phosphoglycerol (n-C14:0) | periplasm | - | ECW_m4123 | -
Lysophospholipase L1 (2-acylglycerophosphoglycerol, n-C14:0) (periplasm) | H2O + 1-Acyl-sn-glycero-3-phosphoglycerol (n-C14:0) -> H+ + Tetradecanoate (n-C14:0) + Glycerophosphoglycerol | periplasm | - | ECW_m0567 | -
Cardiolipin synthase (periplasmic, n-C14:1) | 2 Phosphatidylglycerol (ditetradec-7-enoyl, n-C14:1) <-> Cardiolipin (tetratetradec-7-enoyl, n-C14:1) + Glycerol | periplasm | - | ECW_m0845 or ECW_m1341 | -
Cardiolipin hydrolase (periplasm, n-C14:1) | H2O + Cardiolipin (tetratetradec-7-enoyl, n-C14:1) -> H+ + Phosphatidylglycerol (ditetradec-7-enoyl, n-C14:1) + 1,2-ditetradec-7-enoyl-sn-glycerol 3-phosphate | periplasm | - | - | -
Phosphatidate phosphatase (periplasmic, n-C14:1) | H2O + 1,2-ditetradec-7-enoyl-sn-glycerol 3-phosphate -> 1,2-Diacyl-sn-glycerol (ditetradec-7-enoyl, n-C14:1) + Phosphate | periplasm | - | ECW_m1372 | -
Phospholipase A1 (phosphatidate, n-C14:1) (periplasm) | H2O + 1,2-ditetradec-7-enoyl-sn-glycerol 3-phosphate -> 2-tetradec-7-enoyl-sn-glycerol 3-phosphate + Tetradecenoate (n-C14:1) | periplasm | 3.1.1.32 | ECW_m4123 | -
Phospholipase A2 (phosphatidate, n-C14:1) (periplasm) | H2O + 1,2-ditetradec-7-enoyl-sn-glycerol 3-phosphate -> H+ + Tetradecenoate (n-C14:1) + 1-tetradec-7-enoyl-sn-glycerol 3-phosphate | periplasm | 3.1.1.4 | ECW_m4123 | -
Lysophospholipase L1 (2-acylglycerophosphotidate, n-C14:1) (periplasm) | H2O + 1-tetradec-7-enoyl-sn-glycerol 3-phosphate -> H+ + Tetradecenoate (n-C14:1) + Glycerol 3-phosphate | periplasm | 3.1.1.5 | ECW_m0567 | -
Phospholipase A1 (phosphatidylglycerol, n-C14:1) (periplasm) | H2O + Phosphatidylglycerol (ditetradec-7-enoyl, n-C14:1) -> H+ + 2-Acyl-sn-glycero-3-phosphoglycerol (n-C14:1) + Tetradecenoate (n-C14:1) | periplasm | - | ECW_m4123 | -
Phospholipase A2 (phosphatidylglycerol, n-C14:1) (periplasm) | H2O + Phosphatidylglycerol (ditetradec-7-enoyl, n-C14:1) -> H+ + Tetradecenoate (n-C14:1) + 1-Acyl-sn-glycero-3-phosphoglycerol (n-C14:1) | periplasm | - | ECW_m4123 | -
Lysophospholipase L1 (2-acylglycerophosphoglycerol, n-C14:1) (periplasm) | H2O + 1-Acyl-sn-glycero-3-phosphoglycerol (n-C14:1) -> H+ + Tetradecenoate (n-C14:1) + Glycerophosphoglycerol | periplasm | - | ECW_m0567 | -
Cardiolipin synthase (periplasmic, n-C16:1) | 2 Phosphatidylglycerol (dihexadec-9-enoyl, n-C16:1) <-> Cardiolipin (tetrahexadec-9-enoyl, n-C16:1) + Glycerol | periplasm | - | ECW_m1341 or ECW_m0845 | -
Cardiolipin hydrolase (periplasm, n-C16:1) | Cardiolipin (tetrahexadec-9-enoyl, n-C16:1) + H2O -> Phosphatidylglycerol (dihexadec-9-enoyl, n-C16:1) + H+ + 1,2-dihexadec-9-enoyl-sn-glycerol 3-phosphate | periplasm | - | - | -
Phosphatidate phosphatase (periplasmic, n-C16:1) | H2O + 1,2-dihexadec-9-enoyl-sn-glycerol 3-phosphate -> 1,2-Diacyl-sn-glycerol (dihexadec-9-enoyl, n-C16:1) + Phosphate | periplasm | - | ECW_m1372 | -
Phospholipase A1 (phosphatidate, n-C16:1) (periplasm) | H2O + 1,2-dihexadec-9-enoyl-sn-glycerol 3-phosphate -> 2-hexadec-9-enoyl-sn-glycerol 3-phosphate + Hexadecenoate (n-C16:1) | periplasm | - | ECW_m4123 | -
Phospholipase A2 (phosphatidate, n-C16:1) (periplasm) | H2O + 1,2-dihexadec-9-enoyl-sn-glycerol 3-phosphate -> H+ + Hexadecenoate (n-C16:1) + 1-hexadec-9-enoyl-sn-glycerol 3-phosphate | periplasm | - | ECW_m4123 | -
Lysophospholipase L1 (2-acylglycerophosphotidate, n-C16:1) (periplasm) | H2O + 1-hexadec-9-enoyl-sn-glycerol 3-phosphate -> H+ + Hexadecenoate (n-C16:1) + Glycerol 3-phosphate | periplasm | - | ECW_m0567 | -
Phospholipase A1 (phosphatidylglycerol, n-C16:1) (periplasm) | Phosphatidylglycerol (dihexadec-9-enoyl, n-C16:1) + H2O -> H+ + 2-Acyl-sn-glycero-3-phosphoglycerol (n-C16:1) + Hexadecenoate (n-C16:1) | periplasm | - | ECW_m4123 | -
Phospholipase A2 (phosphatidylglycerol, n-C16:1) (periplasm) | Phosphatidylglycerol (dihexadec-9-enoyl, n-C16:1) + H2O -> H+ + Hexadecenoate (n-C16:1) + 1-Acyl-sn-glycero-3-phosphoglycerol (n-C16:1) | periplasm | - | ECW_m4123 | -
Lysophospholipase L1 (2-acylglycerophosphoglycerol, n-C16:1) (periplasm) | H2O + 1-Acyl-sn-glycero-3-phosphoglycerol (n-C16:1) -> H+ + Hexadecenoate (n-C16:1) + Glycerophosphoglycerol | periplasm | - | ECW_m0567 | -
Cardiolipin synthase (periplasmic, n-C18:0) | 2 Phosphatidylglycerol (dioctadecanoyl, n-C18:0) <-> Cardiolipin (tetraoctadecanoyl, n-C18:0) + Glycerol | periplasm | - | ECW_m0845 or ECW_m1341 | -
Cardiolipin hydrolase (periplasm, n-C18:0) | H2O + Cardiolipin (tetraoctadecanoyl, n-C18:0) -> H+ + 1,2-dioctadecanoyl-sn-glycerol 3-phosphate + Phosphatidylglycerol (dioctadecanoyl, n-C18:0) | periplasm | - | - | -
Phosphatidate phosphatase (periplasmic, n-C18:0) | H2O + 1,2-dioctadecanoyl-sn-glycerol 3-phosphate -> 1,2-Diacyl-sn-glycerol (dioctadecanoyl, n-C18:0) + Phosphate | periplasm | - | ECW_m1372 | -
Phospholipase A1 (phosphatidate, n-C18:0) (periplasm) | H2O + 1,2-dioctadecanoyl-sn-glycerol 3-phosphate -> 2-octadecanoyl-sn-glycerol 3-phosphate + Octadecanoate (n-C18:0) | periplasm | 3.1.1.32 | ECW_m4123 | -
Phospholipase A2 (phosphatidate, n-C18:0) (periplasm) | H2O + 1,2-dioctadecanoyl-sn-glycerol 3-phosphate -> H+ + Octadecanoate (n-C18:0) + 1-octadecanoyl-sn-glycerol 3-phosphate | periplasm | 3.1.1.4 | ECW_m4123 | -
Lysophospholipase L1 (2-acylglycerophosphotidate, n-C18:0) (periplasm) | H2O + 1-octadecanoyl-sn-glycerol 3-phosphate -> H+ + Octadecanoate (n-C18:0) + Glycerol 3-phosphate | periplasm | 3.1.1.5 | ECW_m0567 | -
Phospholipase A1 (phosphatidylglycerol, n-C18:0) (periplasm) | H2O + Phosphatidylglycerol (dioctadecanoyl, n-C18:0) -> H+ + 2-Acyl-sn-glycero-3-phosphoglycerol (n-C18:0) + Octadecanoate (n-C18:0) | periplasm | - | ECW_m4123 | -
Phospholipase A2 (phosphatidylglycerol, n-C18:0) (periplasm) | H2O + Phosphatidylglycerol (dioctadecanoyl, n-C18:0) -> H+ + Octadecanoate (n-C18:0) + 1-Acyl-sn-glycero-3-phosphoglycerol (n-C18:0) | periplasm | - | ECW_m4123 | -
Lysophospholipase L1 (2-acylglycerophosphoglycerol, n-C18:0) (periplasm) | H2O + 1-Acyl-sn-glycero-3-phosphoglycerol (n-C18:0) -> H+ + Octadecanoate (n-C18:0) + Glycerophosphoglycerol | periplasm | - | ECW_m0567 | -
Cardiolipin synthase (periplasmic, n-C18:1) | 2 Phosphatidylglycerol (dioctadec-11-enoyl, n-C18:1) <-> Cardiolipin (tetraoctadec-11-enoyl, n-C18:1) + Glycerol | periplasm | - | ECW_m0845 or ECW_m1341 | -
Cardiolipin hydrolase (periplasm, n-C18:1) | Cardiolipin (tetraoctadec-11-enoyl, n-C18:1) + H2O -> Phosphatidylglycerol (dioctadec-11-enoyl, n-C18:1) + H+ + 1,2-dioctadec-11-enoyl-sn-glycerol 3-phosphate | periplasm | - | - | -
Phosphatidate phosphatase (periplasmic, n-C18:1) | H2O + 1,2-dioctadec-11-enoyl-sn-glycerol 3-phosphate -> 1,2-Diacyl-sn-glycerol (dioctadec-11-enoyl, n-C18:1) + Phosphate | periplasm | - | ECW_m1372 | -
Phospholipase A1 (phosphatidate, n-C18:1) (periplasm) | H2O + 1,2-dioctadec-11-enoyl-sn-glycerol 3-phosphate -> 2-octadec-11-enoyl-sn-glycerol 3-phosphate + Octadecenoate (n-C18:1) | periplasm | - | ECW_m4123 | -
Phospholipase A2 (phosphatidate, n-C18:1) (periplasm) | H2O + 1,2-dioctadec-11-enoyl-sn-glycerol 3-phosphate -> H+ + Octadecenoate (n-C18:1) + 1-octadec-11-enoyl-sn-glycerol 3-phosphate | periplasm | - | ECW_m4123 | -
Lysophospholipase L1 (2-acylglycerophosphotidate, n-C18:1) (periplasm) | H2O + 1-octadec-11-enoyl-sn-glycerol 3-phosphate -> H+ + Octadecenoate (n-C18:1) + Glycerol 3-phosphate | periplasm | - | ECW_m0567 | -
Phospholipase A1 (phosphatidylglycerol, n-C18:1) (periplasm) | Phosphatidylglycerol (dioctadec-11-enoyl, n-C18:1) + H2O -> H+ + 2-Acyl-sn-glycero-3-phosphoglycerol (n-C18:1) + Octadecenoate (n-C18:1) | periplasm | - | ECW_m4123 | -
Phospholipase A2 (phosphatidylglycerol, n-C18:1) (periplasm) | Phosphatidylglycerol (dioctadec-11-enoyl, n-C18:1) + H2O -> H+ + Octadecenoate (n-C18:1) + 1-Acyl-sn-glycero-3-phosphoglycerol (n-C18:1) | periplasm | - | ECW_m4123 | -
Lysophospholipase L1 (2-acylglycerophosphoglycerol, n-C18:1) (periplasm) | H2O + 1-Acyl-sn-glycero-3-phosphoglycerol (n-C18:1) -> H+ + Octadecenoate (n-C18:1) + Glycerophosphoglycerol | periplasm | - | ECW_m0567 | -
Phosphatidylglycerol phosphate phosphatase (periplasm, n-C16:1) | H2O + Phosphatidylglycerophosphate (dihexadec-9-enoyl, n-C16:1) -> Phosphatidylglycerol (dihexadec-9-enoyl, n-C16:1) + Phosphate | periplasm | 3.1.3.27 | ECW_m0487 or ECW_m1372 | -
Phosphatidylglycerol phosphate phosphatase (periplasm, n-C18:0) | H2O + Phosphatidylglycerophosphate (dioctadecanoyl, n-C18:0) -> Phosphate + Phosphatidylglycerol (dioctadecanoyl, n-C18:0) | periplasm | 3.1.3.27 | ECW_m0487 or ECW_m1372 | -
Phosphatidylglycerol phosphate phosphatase (periplasm, n-C14:0) | H2O + Phosphatidylglycerophosphate (didodecanoyl, n-C12:0) -> Phosphate + Phosphatidylglycerol (didodecanoyl, n-C12:0) | periplasm | 3.1.3.27 | ECW_m0487 or ECW_m1372 | -
Phosphatidylglycerol phosphate phosphatase (periplasm, n-C14:0) | H2O + Phosphatidylglycerophosphate (ditetradecanoyl, n-C14:0) -> Phosphate + Phosphatidylglycerol (ditetradecanoyl, n-C14:0) | periplasm | - | ECW_m0487 or ECW_m1372 | -
Phosphatidylglycerol phosphate phosphatase (periplasm, n-C18:1) | H2O + Phosphatidylglycerophosphate (dioctadec-11-enoyl, n-C18:1) -> Phosphatidylglycerol (dioctadec-11-enoyl, n-C18:1) + Phosphate | periplasm | 3.1.3.27 | ECW_m0487 or ECW_m1372 | -
Phosphatidylglycerol phosphate phosphatase (periplasm, n-C14:1) | H2O + Phosphatidylglycerophosphate (ditetradec-7-enoyl, n-C14:1) -> Phosphate + Phosphatidylglycerol (ditetradec-7-enoyl, n-C14:1) | periplasm | - | ECW_m0487 or ECW_m1372 | -
Phospholipase A1 (phosphatidylethanolamine, n-C12:0) (periplasm) | H2O + Phosphatidylethanolamine (didodecanoyl, n-C12:0) -> H+ + 2-Acyl-sn-glycero-3-phosphoethanolamine (n-C12:0) + Dodecanoate (n-C12:0) | periplasm | - | ECW_m4123 | -
Phospholipase A1 (phosphatidylethanolamine, n-C14:0) (periplasm) | H2O + Phosphatidylethanolamine (ditetradecanoyl, n-C14:0) -> H+ + 2-Acyl-sn-glycero-3-phosphoethanolamine (n-C14:0) + Tetradecanoate (n-C14:0) | periplasm | - | ECW_m4123 | -
Phospholipase A1 (phosphatidylethanolamine, n-C14:1) (periplasm) | H2O + Phosphatidylethanolamine (ditetradec-7-enoyl, n-C14:1) -> H+ + 2-Acyl-sn-glycero-3-phosphoethanolamine (n-C14:1) + Tetradecenoate (n-C14:1) | periplasm | - | ECW_m4123 | -
Phospholipase A1 (phosphatidylethanolamine, n-C16:0) (periplasm) | Phosphatidylethanolamine (dihexadecanoyl, n-C16:0) + H2O -> H+ + 2-Acyl-sn-glycero-3-phosphoethanolamine (n-C16:0) + Hexadecanoate (n-C16:0) | periplasm | 3.1.1.32 | ECW_m4123 | -
Phospholipase A1 (phosphatidylethanolamine, n-C16:1) (periplasm) | Phosphatidylethanolamine (dihexadec-9enoyl, n-C16:1) + H2O -> H+ + 2-Acyl-sn-glycero-3-phosphoethanolamine (n-C16:1) + Hexadecenoate (n-C16:1) | periplasm | - | ECW_m4123 | -
Phospholipase A1 (phosphatidylethanolamine, n-C18:0) (periplasm) | H2O + Phosphatidylethanolamine (dioctadecanoyl, n-C18:0) -> H+ + 2-Acyl-sn-glycero-3-phosphoethanolamine (n-C18:0) + Octadecanoate (n-C18:0) | periplasm | 3.1.1.32 | ECW_m4123 | -
Phospholipase A1 (phosphatidylethanolamine, n-C18:1) (periplasm) | Phosphatidylethanolamine (dioctadec-11-enoyl, n-C18:1) + H2O -> H+ + 2-Acyl-sn-glycero-3-phosphoethanolamine (n-C18:1) + Octadecenoate (n-C18:1) | periplasm | - | ECW_m4123 | -
Phospholipase A2 (phosphatidylethanolamine, n-C12:0) (periplasm) | H2O + Phosphatidylethanolamine (didodecanoyl, n-C12:0) -> H+ + Dodecanoate (n-C12:0) + 1-Acyl-sn-glycero-3-phosphoethanolamine (n-C12:0) | periplasm | - | ECW_m4123 | -
Lysophospholipase L1 (2-acylglycerophosphoethanolamine, n-C12:0) (periplasm) | H2O + 1-Acyl-sn-glycero-3-phosphoethanolamine (n-C12:0) -> H+ + Dodecanoate (n-C12:0) + Sn-Glycero-3-phosphoethanolamine | periplasm | - | ECW_m0567 | -
Glycerophosphodiester phosphodiesterase (Glycerophosphoethanolamine) | H2O + Sn-Glycero-3-phosphoethanolamine -> H+ + Ethanolamine + Glycerol 3-phosphate | periplasm | 3.1.4.2, 3.1.4.46 | ECW_m2433 | -
Phospholipase A2 (phosphatidylethanolamine, n-C14:0) (periplasm) | H2O + Phosphatidylethanolamine (ditetradecanoyl, n-C14:0) -> H+ + Tetradecanoate (n-C14:0) + 1-Acyl-sn-glycero-3-phosphoethanolamine (n-C14:0) | periplasm | - | ECW_m4123 | -
Lysophospholipase L1 (2-acylglycerophosphoethanolamine, n-C14:0) (periplasm) | H2O + 1-Acyl-sn-glycero-3-phosphoethanolamine (n-C14:0) -> H+ + Tetradecanoate (n-C14:0) + Sn-Glycero-3-phosphoethanolamine | periplasm | - | ECW_m0567 | -
Phospholipase A2 (phosphatidylethanolamine, n-C14:1) (periplasm) | H2O + Phosphatidylethanolamine (ditetradec-7-enoyl, n-C14:1) -> H+ + Tetradecenoate (n-C14:1) + 1-Acyl-sn-glycero-3-phosphoethanolamine (n-C14:1) | periplasm | - | ECW_m4123 | -
Lysophospholipase L1 (2-acylglycerophosphoethanolamine, n-C14:1) (periplasm) | H2O + 1-Acyl-sn-glycero-3-phosphoethanolamine (n-C14:1) -> H+ + Tetradecenoate (n-C14:1) + Sn-Glycero-3-phosphoethanolamine | periplasm | - | ECW_m0567 | -
Phospholipase A2 (phosphatidylethanolamine, n-C16:0) (periplasm) | Phosphatidylethanolamine (dihexadecanoyl, n-C16:0) + H2O -> H+ + Hexadecanoate (n-C16:0) + 1-Acyl-sn-glycero-3-phosphoethanolamine (n-C16:0) | periplasm | - | ECW_m4123 | -
Lysophospholipase L1 (2-acylglycerophosphoethanolamine, n-C16:0) (periplasm) | H2O + 1-Acyl-sn-glycero-3-phosphoethanolamine (n-C16:0) -> H+ + Hexadecanoate (n-C16:0) + Sn-Glycero-3-phosphoethanolamine | periplasm | - | ECW_m0567 | -
Phospholipase A2 (phosphatidylethanolamine, n-C16:1) (periplasm) | Phosphatidylethanolamine (dihexadec-9enoyl, n-C16:1) + H2O -> H+ + Hexadecenoate (n-C16:1) + 1-Acyl-sn-glycero-3-phosphoethanolamine (n-C16:1) | periplasm | - | ECW_m4123 | -
Lysophospholipase L1 (2-acylglycerophosphoethanolamine, n-C16:1) (periplasm) | H2O + 1-Acyl-sn-glycero-3-phosphoethanolamine (n-C16:1) -> H+ + Hexadecenoate (n-C16:1) + Sn-Glycero-3-phosphoethanolamine | periplasm | - | ECW_m0567 | -
Phospholipase A2 (phosphatidylethanolamine, n-C18:0) (periplasm) | H2O + Phosphatidylethanolamine (dioctadecanoyl, n-C18:0) -> H+ + Octadecanoate (n-C18:0) + 1-Acyl-sn-glycero-3-phosphoethanolamine (n-C18:0) | periplasm | - | ECW_m4123 | -
Lysophospholipase L1 (2-acylglycerophosphoethanolamine, n-C18:0) (periplasm) | H2O + 1-Acyl-sn-glycero-3-phosphoethanolamine (n-C18:0) -> H+ + Octadecanoate (n-C18:0) + Sn-Glycero-3-phosphoethanolamine | periplasm | - | ECW_m0567 | -
Phospholipase A2 (phosphatidylethanolamine, n-C18:1) (periplasm) | Phosphatidylethanolamine (dioctadec-11-enoyl, n-C18:1) + H2O -> H+ + Octadecenoate (n-C18:1) + 1-Acyl-sn-glycero-3-phosphoethanolamine (n-C18:1) | periplasm | - | ECW_m4123 | -
Lysophospholipase L1 (2-acylglycerophosphoethanolamine, n-C18:1) (periplasm) | H2O + 1-Acyl-sn-glycero-3-phosphoethanolamine (n-C18:1) -> H+ + Octadecenoate (n-C18:1) + Sn-Glycero-3-phosphoethanolamine | periplasm | - | ECW_m0567 | -

Subsystem: Glycerophospholipid metabolism